Acinetobacter baumannii ATCC 17978 SEED model (ModelSEED/ProjectNotebooks): Riboflavin, FMN and FAD metabolism
Organism: Acinetobacter baumannii ATCC 17978
8 reactions and 7 genes.

reaction | equation | compartment | EC | gene rule | PMID
GTP 7,8-8,9-dihydrolase (pyrophosphate-forming) | 3 H2O + GTP → PPi + Formate + H+ + 2,5-Diamino-6-(5'-phosphoribosylamino)-4-pyrimidineone | cytosol | 3.5.4.25 | peg.3214 or peg.3494 | -
2,5-Diamino-6-hydroxy-4-(5-phosphoribosylamino)-pyrimidine | H2O + H+ + 2,5-Diamino-6-(5'-phosphoribosylamino)-4-pyrimidineone → NH3 + 5-Amino-6--5-phosphoribosylaminouracil | cytosol | 3.5.4.26 | peg.236 | -
5-amino-6-(5-phosphoribitylamino)uracil:NADP+ 1'-oxidoreductase | NADP + 5-Amino-6--5-phosphoribitylaminouracil ⇌ NADPH + H+ + 5-Amino-6--5-phosphoribosylaminouracil | cytosol | 1.1.1.193 | peg.236 | -
3,4-Dihydroxy-2-butanone 4-phosphate synthase | D-Ribulose5-phosphate → Formate + H+ + 3-4-dihydroxy-2-butanone4-phosphate | cytosol | 4.1.99.12 | peg.3214 or peg.3494 or peg.849 | -
6,7-Dimethyl-8-(1-D-ribityl)lumazine:6,7-dimethyl-8-(1-D-ribityl) | 4--1-D-Ribitylamino-5-aminouracil + 3-4-dihydroxy-2-butanone4-phosphate ⇌ 2 H2O + Phosphate + H+ + 6-7-Dimethyl-8--1-D-ribityllumazine | cytosol | 2.5.1.9 | peg.3495 | -
6,7-Dimethyl-8-(1-D-ribityl)lumazine:6,7-dimethyl-8-(1-D-ribityl) | 2 6-7-Dimethyl-8--1-D-ribityllumazine → Riboflavin + 4--1-D-Ribitylamino-5-aminouracil | cytosol | 2.5.1.9 | peg.238 | -
ATP:riboflavin 5'-phosphotransferase | ATP + Riboflavin ⇌ ADP + FMN | cytosol | 2.7.1.26 | peg.44 | -
ATP:FMN adenylyltransferase | ATP + FMN → PPi + FAD | cytosol | 2.7.7.2 | peg.44 | -

Genes: peg.238, peg.3214, peg.3494, peg.3495, peg.849, peg.236, peg.44